Caulobacter crescentus CB15 SEED model (ModelSEED/ProjectNotebooks): De Novo Purine Biosynthesis
Organism: Caulobacter vibrioides CB15
11 reactions and 13 genes.

1. IMP 1,2-hydrolase (decyclizing) (rxn00832), EC 3.5.4.10
   H2O + IMP ⇌ FAICAR  (cytosol)
   Genes: peg.85

2. 10-Formyltetrahydrofolate:5'-phosphoribosyl-5-amino-4- (rxn03137), EC 2.1.2.3
   10-Formyltetrahydrofolate + AICAR ⇌ Tetrahydrofolate + FAICAR  (cytosol)
   Genes: peg.85

3. 10-Formyltetrahydrofolate:5'-phosphoribosylglycinamide (rxn03004), EC 2.1.2.2
   10-Formyltetrahydrofolate + GAR ⇌ H+ + Tetrahydrofolate + N-Formyl-GAR  (cytosol)
   Genes: peg.1690

4. 5'-Phosphoribosylformylglycinamide:L-glutamine amido-ligase (rxn03084), EC 6.3.5.3
   H2O + ATP + L-Glutamine + N-Formyl-GAR → ADP + Phosphate + L-Glutamate + H+ + 5'-Phosphoribosylformylglycinamidine  (cytosol)
   Genes: peg.2475 and peg.2480 and peg.2483

5. 2-(Formamido)-N1-(5-phosphoribosyl)acetamidine cyclo-ligase (rxn02937), EC 6.3.3.1
   ATP + 5'-Phosphoribosylformylglycinamidine ⇌ ADP + Phosphate + H+ + AIR  (cytosol)
   Genes: peg.1691

6. 1-(5-Phosphoribosyl)-5-amino-4-carboxyimidazole:L-aspartate ligase (rxn03147), EC 6.3.2.6
   ATP + L-Aspartate + 5'-Phosphoribosyl-4-carboxy-5-aminoimidazole → ADP + Phosphate + 2 H+ + SAICAR  (cytosol)
   Genes: peg.2474

7. 1-(5'-Phosphoribosyl)-5-amino-4-(N-succinocarboxamide)-imidazole (rxn03136), EC 4.3.2.2
   SAICAR ⇌ Fumarate + AICAR  (cytosol)
   Genes: peg.2470

8. ATP:D-ribose-5-phosphate pyrophosphotransferase (rxn00770), EC 2.7.6.1
   ATP + ribose-5-phosphate ⇌ AMP + PRPP  (cytosol)
   Genes: peg.486

9. 5-Phosphoribosylamine:pyrophosphate phosphoribosyltransferase (rxn00790), EC 2.4.2.14
   H2O + L-Glutamine + PRPP → PPi + L-Glutamate + 5-Phosphoribosylamine  (cytosol)
   Genes: peg.1648

10. 5-Phospho-D-ribosylamine:glycine ligase (ADP-forming) (rxn02895), EC 6.3.4.13
   ATP + Glycine + 5-Phosphoribosylamine → ADP + Phosphate + H+ + GAR  (cytosol)
   Genes: peg.296

11. 1-(5-Phospho-D-ribosyl)-5-amino-4-imidazolecarboxylate carboxy-lyase (rxn02938), EC 4.1.1.21
   H+ + 5'-Phosphoribosyl-4-carboxy-5-aminoimidazole → CO2 + AIR  (cytosol)
   Genes: peg.3257 and peg.3258